Transport, Outer Membrane Porin in an organism or community that the file does not name
Subsystem of B_fragilis_HM_714 (behzadk/ParaGEM), a genome-scale metabolic model of an organism or community that the file does not name. It holds 69 reactions and 6 genes.
The model file names no subsystems; reactions are grouped by the subsystem or pathway that their identifiers have in BiGG, VMH, KEGG or MetaCyc, so a group may be only a fragment of its pathway.

- 3 Hydroxyphenylacetic acid [extracellular space] <=> 3 Hydroxyphenylacetic acid [periplasm]. 3 hydroxyphenylacetic acid transport via diffusion extracellular to periplasm, encoded by EIY94424_1.
- L-alanine-D-glutamate-meso-2,6-diaminoheptanedioate-D-alanine [extracellular space] <=> L-alanine-D-glutamate-meso-2,6-diaminoheptanedioate-D-alanine [periplasm]. LalaDgluMdapDala (pentapeptide) transport via diffusion (extracellular to periplasm), no gene assigned.
- Acetate [extracellular space] <=> Acetate [periplasm]. Acetate transport via diffusion (extracellular to periplasm), encoded by EIY96000_1 or EIZ00675_1.
- Adenine [extracellular space] <=> Adenine [periplasm]. Adenine transport via diffusion (extracellular to periplasm), no gene assigned.
- D-Alanyl-D-alanine [extracellular space] <=> D-Alanyl-D-alanine [periplasm]. D-alanyl-D-alanine (DalaDala) transport via diffusion (extracellular to periplasm), no gene assigned.
- L-Arginine [extracellular space] <=> L-Arginine [periplasm]. L-arginine transport via diffusion (extracellular to periplasm), no gene assigned.
- L-Asparagine [extracellular space] <=> L-Asparagine [periplasm]. L-asparagine transport via diffusion (extracellular to periplasm), no gene assigned.
- Arsenite [extracellular space] <=> Arsenite [periplasm]. Arsenite transport via diffusion (extracellular to periplasm), no gene assigned.
- Butyrate (n-C4:0) [extracellular space] <=> Butyrate (n-C4:0) [periplasm]. Butyrate transport via diffusion (extracellular to periplasm), encoded by EIY96000_1 or EIZ00675_1.
- Calcium [extracellular space] <=> Calcium [periplasm]. Calcium (Ca+2) transport via diffusion (extracellular to periplasm) (EC 3.6.3.8), encoded by EIY96000_1 or EIZ00675_1.
- Cadmium [extracellular space] <=> Cadmium [periplasm]. Cadmium (Cd+2) transport via diffusion (extracellular to periplasm), encoded by EIY96000_1 or EIZ00675_1.
- Cellobiose [extracellular space] <=> Cellobiose [periplasm]. Cellobiose transport transport via diffusion extracellular to periplasm, encoded by EIY94424_1.
- Cellobiose [periplasm] => Cellobiose [cytosol]. Cellobiose transport via permease, no gene assigned.
- Chloride [extracellular space] <=> Chloride [periplasm]. Chloride (Cl-1) transport via diffusion (extracellular to periplasm), encoded by EIY96000_1 or EIZ00675_1.
- CO2 [extracellular space] <=> CO2 [periplasm]. CO2 transport via diffusion (extracellular to periplasm), encoded by EIY96000_1 or EIZ00675_1.
- Co2+ [extracellular space] <=> Co2+ [periplasm]. Cobalt (Co+2) transport via diffusion (extracellular to periplasm), encoded by EIY96000_1 or EIZ00675_1.
- Cu2+ [extracellular space] <=> Cu2+ [periplasm]. Copper (Cu+2) transport via diffusion (extracellular to periplasm), encoded by EIY96000_1 or EIZ00675_1.
- D-Alanine [extracellular space] <=> D-Alanine [periplasm]. D-Alanine transport via diffusion (extracellular to periplasm), no gene assigned.
- D Arabinose [extracellular space] <=> D Arabinose [periplasm]. D-arabinose transport via diffusion (extracellular to periplasm), encoded by EIY94424_1.
- Decanoate (n-C10:0) [extracellular space] <=> Decanoate (n-C10:0) [periplasm]. Decanoate transport via diffusion (extracellular to periplasm), no gene assigned.
- Deoxyguanosine [extracellular space] <=> Deoxyguanosine [periplasm]. Deoxyguanosine transport via diffusion (extracellular to periplasm), no gene assigned.
- Deoxyinosine [extracellular space] <=> Deoxyinosine [periplasm]. Deoxyinosine transport via diffusion (extracellular to periplasm), no gene assigned.
- Ethanol [extracellular space] <=> Ethanol [periplasm]. Ethanol transport via diffusion (extracellular to periplasm), encoded by EIY96000_1 or EIZ00675_1.
- Fe2+ [extracellular space] <=> Fe2+ [periplasm]. Iron (II) transport via diffusion (extracellular to periplasm), encoded by EIY96000_1 or EIZ00675_1.
- Formate [extracellular space] <=> Formate [periplasm]. Formate transport via diffusion (extracellular to periplasm), encoded by EIY96000_1 or EIZ00675_1.
- L-Fucose [extracellular space] <=> L-Fucose [periplasm]. L-fucose transport via diffusion (extracellular to periplasm), no gene assigned.
- Fumarate [extracellular space] <=> Fumarate [periplasm]. Fumarate transport via diffusion (extracellular to periplasm), no gene assigned.
- Sn-Glycero-3-phosphoethanolamine [extracellular space] <=> Sn-Glycero-3-phosphoethanolamine [periplasm]. Glycero-3-phosphoethanolamine transport via diffusion (extracellular to periplasm), no gene assigned.
- D-Galactose [extracellular space] <=> D-Galactose [periplasm]. D-galactose transport via diffusion (extracellular to periplasm), no gene assigned.
- D-Galacturonate [extracellular space] <=> D-Galacturonate [periplasm]. D-galacturonate transport via diffusion (extracellular to periplasm), encoded by EIY96000_1 or EIZ00675_1.
- D-Glucose [extracellular space] <=> D-Glucose [periplasm]. Glucose transport via diffusion (extracellular to periplasm), no gene assigned.
- D-Glucuronate [extracellular space] <=> D-Glucuronate [periplasm]. D-glucuronat transport via diffusion (extracellular to periplasm), encoded by EIY96000_1 or EIZ00675_1.
- L-Glutamine [extracellular space] <=> L-Glutamine [periplasm]. L-glutamine transport via diffusion (extracellular to periplasm), no gene assigned.
- Glycerol 3-phosphate [extracellular space] <=> Glycerol 3-phosphate [periplasm]. Glycerol-3-phosphate transport via diffusion (extracellular to periplasm), no gene assigned.
- Glycerol [extracellular space] <=> Glycerol [periplasm]. Glycerol transport via diffusion (extracellular to periplasm), encoded by EIY96000_1 or EIZ00675_1.
- Guanosine [extracellular space] <=> Guanosine [periplasm]. Guanosine transport via diffusion (extracellular to periplasm), no gene assigned.
- H2O [extracellular space] <=> H2O [periplasm]. H2O transport via diffusion (extracellular to periplasm), encoded by EIY89150_1 or EIY96000_1 or EIY98892_1 or EIZ00675_1 (can also be spontaneous).
- H2 [extracellular space] <=> H2 [periplasm]. Hydrogen transport via diffusion (extracellular to periplasm), encoded by EIY96000_1 or EIZ00675_1.
- H+ [extracellular space] <=> H+ [periplasm]. Proton transport via diffusion (extracellular to periplasm), encoded by EIY96000_1 or EIZ00675_1.
- Hypoxanthine [extracellular space] <=> Hypoxanthine [periplasm]. Hypoxanthine transport via diffusion (extracellular to periplasm), encoded by EIY96000_1 or EIZ00675_1.
- L-Isoleucine [extracellular space] <=> L-Isoleucine [periplasm]. L-isoleucine transport via diffusion (extracellular to periplasm), encoded by EIY96000_1 or EIZ00675_1.
- Potassium [extracellular space] <=> Potassium [periplasm]. Potassium transport via diffusion (extracellular to periplasm), encoded by EIY96000_1 or EIZ00675_1.
- L-Leucine [extracellular space] <=> L-Leucine [periplasm]. L-leucine transport via diffusion (extracellular to periplasm), encoded by EIY96000_1 or EIZ00675_1.
- L-Malate [extracellular space] <=> L-Malate [periplasm]. Malate transport via diffusion (extracellular to periplasm), no gene assigned.
- Melibiose [extracellular space] <=> Melibiose [periplasm]. Melibiose transport via diffusion (extracellular to periplasm), no gene assigned.
- Methanol [extracellular space] <=> Methanol [periplasm]. Methanol transport via diffusion (extracellular to periplasm), encoded by EIY96000_1 or EIZ00675_1.
- L-methionine-R-sulfoxide [extracellular space] <=> L-methionine-R-sulfoxide [periplasm]. L-methionine R-oxide diffusion (extracellular), no gene assigned.
- Magnesium [extracellular space] <=> Magnesium [periplasm]. Magnesium (Mg+2) transport via diffusion (extracellular to periplasm), encoded by EIY96000_1 or EIZ00675_1.
- Mn2+ [extracellular space] <=> Mn2+ [periplasm]. Manganese (Mn+2) transport via diffusion (extracellular to periplasm), encoded by EIY96000_1 or EIZ00675_1.
- Nitrous oxide [extracellular space] <=> Nitrous oxide [periplasm]. Nitrious oxide transport via diffusion (extracellular to periplasm), no gene assigned.
- Sodium [extracellular space] <=> Sodium [periplasm]. Sodium transport via diffusion (extracellular to periplasm), encoded by EIY96000_1 or EIZ00675_1.
- Ammonium [extracellular space] <=> Ammonium [periplasm]. Ammonia transport via diffusion (extracellular to periplasm), encoded by EIY96000_1 or EIZ00675_1 (can also be spontaneous).
- Nickel [extracellular space] <=> Nickel [periplasm]. Nickel transport via diffusion (extracellular to periplasm), encoded by EIY96000_1 or EIZ00675_1.
- Nitrite [extracellular space] <=> Nitrite [periplasm]. Nitrite transport via diffusion (extracellular to periplasm), encoded by EIY96000_1 or EIZ00675_1.
- Nitrate [extracellular space] <=> Nitrate [periplasm]. Nitrate transport via diffusion (extracellular to periplasm), encoded by EIY96000_1 or EIZ00675_1.
- Octanoate (n-C8:0) [extracellular space] <=> Octanoate (n-C8:0) [periplasm]. Octanoate transport via diffusion (extracellular to periplasm), no gene assigned.
- Phosphate [extracellular space] <=> Phosphate [periplasm]. Phosphate transport via diffusion (extracellular to periplasm), encoded by EIY96000_1 or EIZ00675_1.
- Propionate (n-C3:0) [extracellular space] <=> Propionate (n-C3:0) [periplasm]. Propionate transport via diffusion, encoded by EIY96000_1 or EIZ00675_1.
- L-Prolinylglycine [extracellular space] <=> L-Prolinylglycine [periplasm]. L-Prolinylglycine transport via diffusion (extracellular to periplasm), no gene assigned.
- Pyruvate [extracellular space] <=> Pyruvate [periplasm]. Pyruvate transport via diffusion (extracellular to periplasm), encoded by EIY96000_1 or EIZ00675_1.
- Raffinose [extracellular space] <=> Raffinose [periplasm]. Raffinose transport transport via diffusion extracellular to periplasm, encoded by EIY94424_1.
- D-Ribose [extracellular space] <=> D-Ribose [periplasm]. Ribose transport via diffusion (extracellular to periplasm), no gene assigned.
- Sulfate [extracellular space] <=> Sulfate [periplasm]. Sulfate transport via diffusion (extracellular to periplasm), encoded by EIY96000_1 or EIZ00675_1.
- D-tartrate [extracellular space] <=> D-tartrate [periplasm]. D-tartrate transport via diffusion (extracellular to periplasm), no gene assigned.
- UDP-N-acetyl-D-glucosamine [extracellular space] <=> UDP-N-acetyl-D-glucosamine [periplasm]. UDP-N-acetyl-D-glucosamine transport via diffusion (extracellular to periplasm), no gene assigned.
- Urea [extracellular space] <=> Urea [periplasm]. Urea transport via diffusion (extracellular to periplasm), encoded by EIY98837_1.
- L-Valine [extracellular space] <=> L-Valine [periplasm]. L-valine transport via diffusion (extracellular to periplasm), encoded by EIY96000_1 or EIZ00675_1.
- D-Xylose [extracellular space] <=> D-Xylose [periplasm]. D-xylose transport via diffusion (extracellular to periplasm), no gene assigned.
- Zinc [extracellular space] <=> Zinc [periplasm]. Zinc (Zn+2) transport via diffusion (extracellular to periplasm), encoded by EIY96000_1 or EIZ00675_1.

Genes: EIY94424_1, EIY96000_1, EIZ00675_1, EIY89150_1, EIY98892_1, EIY98837_1